997890.6 (emmamglass/PATHGENN): beta-Alanine metabolism
Organism: Bacteroides uniformis CL03T12C37
3 reactions and 5 genes.
The model file names no subsystems; reactions are grouped by the subsystem or pathway that their identifiers have in BiGG, VMH, KEGG or MetaCyc, so a group may be only a fragment of its pathway.
Identifiers like bun:Bun01g_17350 are KEGG genes, often of other species, which seem to stand in for this genome's matching genes.

- L-Aspartate + H+ → beta-Alanine + CO2 in the cytosol. L-Aspartate 1-Carboxy-Lyase (Beta-Alanine-Forming) (EC 4.1.1.11, 4.1.1.15), encoded by bun:Bun01g_17350 or bun:Bun01g_30470.
- Pantoate + ATP + beta-Alanine → PAN + PPi + AMP + 2 H+ in the cytosol. Pantoate:Beta-Alanine Ligase (Amp-Forming) (EC 6.3.2.1), encoded by bun:Bun01g_17340.
- Acrylyl-CoA + FADH2 → FAD + Propionyl-CoA in the cytosol. Propanoyl-Coa:(Acceptor) 2,3-Oxidoreductase (EC 1.3.99.3), encoded by dml:Dmul_11600 or laj:A0128_11770.